Cardiolipin Biosynthesis CL(a-13:0/i-12:0/a-17:0/i-15:0)[rac] (SMP0430457)

Organism: Mus musculus
Category: Metabolite Pathway / Metabolic

Summary:
Cardiolipin (CL) is an important component of the inner mitochondrial membrane where it constitutes about 20% of the total lipid composition. It is essential for the optimal function of numerous enzymes that are involved in mitochondrial energy metabolism (Wikipedia). Cardiolipin biosynthesis occurs mainly in the mitochondria, but there also exists an alternative synthesis route for CDP-diacylglycerol that takes place in the endoplasmic reticulum. This second route may supplement this pathway. All membrane-localized enzymes are coloured dark green in the image. First, dihydroxyacetone phosphate (or glycerone phosphate) from glycolysis is used by the cytosolic enzyme glycerol-3-phosphate dehydrogenase [NAD(+)] to synthesize sn-glycerol 3-phosphate. Second, the mitochondrial outer membrane enzyme glycerol-3-phosphate acyltransferase esterifies an acyl-group to the sn-1 position of sn-glycerol 3-phosphate to form 1-acyl-sn-glycerol 3-phosphate (lysophosphatidic acid or LPA). Third, the enzyme 1-acyl-sn-glycerol-3-phosphate acyltransferase converts LPA into phosphatidic acid (PA or 1,2-diacyl-sn-glycerol 3-phosphate) by esterifying an acyl-group to the sn-2 position of the glycerol backbone. PA is then transferred to the inner mitochondrial membrane to continue cardiolipin synthesis. Fourth, magnesium-dependent phosphatidate cytidylyltransferase catalyzes the conversion of PA into CDP-diacylglycerol. Fifth, CDP-diacylglycerol--glycerol-3-phosphate 3-phosphatidyltransferase synthesizes phosphatidylglycerophosphate (PGP). Sixth, phosphatidylglycerophosphatase and protein-tyrosine phosphatase dephosphorylates PGP to form phosphatidylglycerol (PG). Last, cardiolipin synthase catalyzes the synthesis of cardiolipin by transferring a phosphatidyl group from a second CDP-diacylglycerol to PG. It requires a divalent metal cation cofactor.

References:
PMID 3027100, PMID 3755721, PMID 3015943, PMID 1721057, PMID 16682971, PMID 16141072